1226325.0 (lanl/friendlyNets): D-Glutamine and D-glutamate metabolism
Organism: Clostridium sp. KLE 1755
3 reactions and 4 genes.
The model file names no subsystems; reactions are grouped by the subsystem or pathway that their identifiers have in BiGG, VMH, KEGG or MetaCyc, so a group may be only a fragment of its pathway.

1. UDP-N-acetylmuramate:L-alanine ligase (ADP-forming) (rxn02286_c0), EC 6.3.2.8
   UDP-MurNAc + ATP + L-Alanine → UDP-N-acetylmuramoyl-L-alanine + ADP + Phosphate + H+  (cytosol)
   Genes: WP_268062756.1

2. UDP-N-acetylmuramoyl-L-alanine:D-glutamate ligase(ADP-forming) (rxn02008_c0), EC 6.3.2.9
   D-Glutamate + ATP + UDP-N-acetylmuramoyl-L-alanine → ADP + Phosphate + H+ + UDP-N-acetylmuramoyl-L-alanyl-D-glutamate  (cytosol)
   Genes: WP_268062788.1

3. glutamate racemase (rxn00193_c0), EC 5.1.1.3
   L-Glutamate ⇌ D-Glutamate  (cytosol)
   Genes: WP_268059662.1 or WP_268061605.1

Genes: WP_268062756.1, WP_268062788.1, WP_268059662.1, WP_268061605.1